Alanine and Aspartate Metabolism in an organism or community that the file does not name
Subsystem of B3M02 (sirno/niche_expansion_data), a genome-scale metabolic model of an organism or community that the file does not name. It holds 8 reactions and 9 genes.
The model file names no subsystems; reactions are grouped by the subsystem or pathway that their identifiers have in BiGG, VMH, KEGG or MetaCyc, so a group may be only a fragment of its pathway.

1. Alanine racemase, EC 5.1.1.1
   L-Alanine <=> D-Alanine  (cytosol)
   Genes: SEED_fig_6666666_336701_peg_2467

2. D-Amino acid dehydrogenase, EC 1.4.99.1
   D-Alanine + FAD + H2O => FADH2 + Ammonium + Pyruvate  (cytosol)
   Genes: SEED_fig_6666666_336701_peg_2468

3. L-alanine transaminase, EC 2.6.1.2
   2-Oxoglutarate + L-Alanine <=> L-Glutamate + Pyruvate  (cytosol)
   Genes: SEED_fig_6666666_336701_peg_2017 or SEED_fig_6666666_336701_peg_2327

4. Aspartate transaminase, EC 2.6.1.1
   2-Oxoglutarate + L-Aspartate <=> L-Glutamate + Oxaloacetate  (cytosol)
   Genes: SEED_fig_6666666_336701_peg_1815 or SEED_fig_6666666_336701_peg_2669

5. Aspartate semialdehyde dehydrogenase  irreversible, EC 1.2.1.11
   4-Phospho-L-aspartate + H+ + NADPH => L-Aspartate 4-semialdehyde + NADP+ + Phosphate  (cytosol)
   Genes: SEED_fig_6666666_336701_peg_1485

6. L-asparaginase, EC 3.5.1.38
   L-Asparagine + H2O => L-Aspartate + Ammonium  (periplasm)
   Genes: SEED_fig_6666666_336701_peg_2114

7. L-asparaginase, EC 3.5.1.38
   L-Asparagine + H2O => L-Aspartate + Ammonium  (cytosol)
   Genes: SEED_fig_6666666_336701_peg_2114

8. Asparagine synthase (glutamine-hydrolysing), EC 6.3.5.4
   L-Aspartate + ATP + L-Glutamine + H2O => AMP + L-Asparagine + L-Glutamate + H+ + Diphosphate  (cytosol)
   Genes: SEED_fig_6666666_336701_peg_926

Genes: SEED_fig_6666666_336701_peg_2467, SEED_fig_6666666_336701_peg_2017, SEED_fig_6666666_336701_peg_2327, SEED_fig_6666666_336701_peg_1485, SEED_fig_6666666_336701_peg_2114, SEED_fig_6666666_336701_peg_926, SEED_fig_6666666_336701_peg_1815, SEED_fig_6666666_336701_peg_2669, SEED_fig_6666666_336701_peg_2468